Metabolic pathways - Chondromyces crocatus (part 7 of 8)
KEGG pathway ccro01100
Organism: Chondromyces crocatus (Prokaryotes > Bacteria > Myxococcota > Chondromyces)
Projected from a reference pathway through KEGG orthologs, so not all of it need apply to this organism.

[Further reactions]
* S-(Hydroxymethyl)glutathione <=> S-Formylglutathione. S-(Hydroxymethyl)glutathione + NAD+ <=> S-Formylglutathione + NADH + H+ (R06983, EC 1.1.1.284). Catalysed by S-(hydroxymethyl)glutathione dehydrogenase / alcohol dehydrogenase: adhP.
* S-Formylglutathione <=> Formate. S-Formylglutathione + H2O <=> Formate + Glutathione (R00527, EC 3.1.2.12). Catalysed by S-formylglutathione hydrolase: CMC5_012700.
* Molybdoenzyme molybdenum cofactor <=> Guanylyl molybdenum cofactor. Molybdoenzyme molybdenum cofactor + GTP <=> Guanylyl molybdenum cofactor + Diphosphate (R11581, EC 2.7.7.77). Catalysed by molybdenum cofactor guanylyltransferase: CMC5_011290.
* Molybdoenzyme molybdenum cofactor <=> Cytidylyl molybdenum cofactor. Molybdoenzyme molybdenum cofactor + CTP <=> Cytidylyl molybdenum cofactor + Diphosphate (R11582, EC 2.7.7.76). Catalysed by molybdenum cofactor cytidylyltransferase: CMC5_073950, CMC5_083430.
* Dopamine <=> 3,4-Dihydroxyphenylacetaldehyde. Dopamine + H2O + Oxygen <=> 3,4-Dihydroxyphenylacetaldehyde + Ammonia + Hydrogen peroxide (R04300, EC 1.4.3.4). Catalysed by monoamine oxidase: CMC5_026480, CMC5_058140.
* 3-Methoxytyramine <=> 3-Methoxy-4-hydroxyphenylacetaldehyde. 3-Methoxytyramine + H2O + Oxygen <=> 3-Methoxy-4-hydroxyphenylacetaldehyde + Hydrogen peroxide + Ammonia (R04890, EC 1.4.3.4). Catalysed by monoamine oxidase: CMC5_026480, CMC5_058140.
* 5-Oxoproline <=> L-Glutamate. ATP + 5-Oxoproline + 2 H2O <=> ADP + Orthophosphate + L-Glutamate (R00251, EC 3.5.2.9). Catalysed by 5-oxoprolinase (ATP-hydrolysing) subunit A: CMC5_013940.
* Propanoate <=> Propanoyl-CoA. ATP + Propanoate + CoA <=> AMP + Diphosphate + Propanoyl-CoA (R00925, EC 6.2.1.1). Catalysed by acetyl-CoA synthetase: acs, CMC5_078580.
* D-Tagatose 6-phosphate <=> D-Tagatose 1,6-bisphosphate. D-Tagatose 6-phosphate + ATP <=> D-Tagatose 1,6-bisphosphate + ADP (R03236, EC 2.7.1.11). Catalysed by ATP-dependent phosphofructokinase / diphosphate-dependent phosphofructokinase: pfkA.
* 1D-myo-Inositol 3-phosphate <=> CDP-1L-myo-inositol. CTP + 1D-myo-Inositol 3-phosphate <=> Diphosphate + CDP-1L-myo-inositol (R09669, EC 2.7.7.74). Catalysed by 1L-myo-inositol 1-phosphate cytidylyltransferase: CMC5_034520; 1L-myo-inositol 1-phosphate cytidylyltransferase / CDP-L-myo-inositol myo-inositolphosphotransferase: CMC5_075830.
* CDP-1L-myo-inositol <=> Bis(1L-myo-inositol)-3,1'-phosphate 1-phosphate. CDP-1L-myo-inositol + 1D-myo-Inositol 3-phosphate <=> CMP + Bis(1L-myo-inositol)-3,1'-phosphate 1-phosphate (R09670, EC 2.7.8.34). Catalysed by 1L-myo-inositol 1-phosphate cytidylyltransferase / CDP-L-myo-inositol myo-inositolphosphotransferase: CMC5_075830.
* Agmatine <=> N-Carbamoylputrescine. Agmatine + H2O <=> N-Carbamoylputrescine + Ammonia (R01416, EC 3.5.3.12). Catalysed by agmatine deiminase: CMC5_077220.
* 4-Aminobutyraldehyde <=> 4-Aminobutanoate. 4-Aminobutyraldehyde + NADP+ + H2O <=> 4-Aminobutanoate + NADPH + H+ (R01986, EC 1.2.1.3). Catalysed by aldehyde dehydrogenase (NAD+): aldA.
* 4-Aminobutyraldehyde <=> 4-Aminobutanoate. 4-Aminobutyraldehyde + NAD+ + H2O <=> 4-Aminobutanoate + NADH + H+ (R02549, EC 1.2.1.3). Catalysed by aldehyde dehydrogenase (NAD+): aldA.
* L-Noradrenaline <=> 3,4-Dihydroxymandelaldehyde. L-Noradrenaline + H2O + Oxygen <=> 3,4-Dihydroxymandelaldehyde + Ammonia + Hydrogen peroxide (R02532, EC 1.4.3.4). Catalysed by monoamine oxidase: CMC5_026480, CMC5_058140.
* 3,4-Dihydroxymandelaldehyde <=> L-Adrenaline. L-Adrenaline + H2O + Oxygen <=> 3,4-Dihydroxymandelaldehyde + Methylamine + Hydrogen peroxide (R02919, EC 1.4.3.4). Catalysed by monoamine oxidase: CMC5_026480, CMC5_058140.
* L-Metanephrine <=> 3-Methoxy-4-hydroxyphenylglycolaldehyde. L-Metanephrine + H2O + Oxygen <=> 3-Methoxy-4-hydroxyphenylglycolaldehyde + Hydrogen peroxide + Methylamine (R04894, EC 1.4.3.4). Catalysed by monoamine oxidase: CMC5_026480, CMC5_058140.
* 3,4-Dihydroxymandelaldehyde <=> 3,4-Dihydroxyphenylethyleneglycol. 3,4-Dihydroxyphenylethyleneglycol + NAD+ <=> 3,4-Dihydroxymandelaldehyde + NADH + H+ (R04880, EC 1.1.1.1). Catalysed by S-(hydroxymethyl)glutathione dehydrogenase / alcohol dehydrogenase: adhP; alcohol dehydrogenase, propanol-preferring: adhP.
* L-Normetanephrine <=> 3-Methoxy-4-hydroxyphenylglycolaldehyde. L-Normetanephrine + H2O + Oxygen <=> 3-Methoxy-4-hydroxyphenylglycolaldehyde + Ammonia + Hydrogen peroxide (R04893, EC 1.4.3.4). Catalysed by monoamine oxidase: CMC5_026480, CMC5_058140.
* Creatinine <=> Creatine. Creatinine + H2O <=> Creatine (R01884, EC 3.5.2.10). Catalysed by creatinine amidohydrolase: CMC5_034990.
* L-Glutamate 5-semialdehyde <=> L-Glutamate. L-Glutamate 5-semialdehyde + NAD+ + H2O <=> L-Glutamate + NADH + H+ (R00245, EC 1.2.1.88). Catalysed by 1-pyrroline-5-carboxylate dehydrogenase: CMC5_058950.
* 3'-Phosphoadenylyl sulfate <=> Adenylyl sulfate. 3'-Phosphoadenylyl sulfate + H2O <=> Adenylyl sulfate + Orthophosphate (R00508, EC 3.1.3.7). Catalysed by 3'(2'), 5'-bisphosphate nucleotidase: CMC5_018430.
* Parapyruvate <=> Pyruvate. Parapyruvate <=> 2 Pyruvate (R00008, EC 4.1.3.17). Catalysed by 4-hydroxy-4-methyl-2-oxoglutarate aldolase: CMC5_057490.
* sn-Glycerol 3-phosphate <=> Glycerone phosphate. sn-Glycerol 3-phosphate + NAD+ <=> Glycerone phosphate + NADH + H+ (R00842, EC 1.1.1.94). Catalysed by glycerol-3-phosphate dehydrogenase (NAD(P)+): CMC5_007030, gpsA (CMC5_046730), gpsA (CMC5_076410).
* sn-Glycerol 3-phosphate <=> Glycerone phosphate. sn-Glycerol 3-phosphate + NADP+ <=> Glycerone phosphate + NADPH + H+ (R00844, EC 1.1.1.94). Catalysed by glycerol-3-phosphate dehydrogenase (NAD(P)+): CMC5_007030, gpsA.
* sn-Glycerol 3-phosphate <=> Glycerol. ATP + Glycerol <=> ADP + sn-Glycerol 3-phosphate (R00847, EC 2.7.1.30). Catalysed by glycerol kinase: glpK (CMC5_009350).
* sn-Glycerol 3-phosphate <=> Glycerone phosphate. sn-Glycerol 3-phosphate + FAD <=> Glycerone phosphate + FADH2 (R00848, EC 1.1.5.3). Catalysed by glycerol-3-phosphate dehydrogenase: CMC5_003480.
* Acylglycerone phosphate <=> O-Alkylglycerone phosphate. Acylglycerone phosphate + Long-chain alcohol <=> O-Alkylglycerone phosphate + Long-chain acid anion (R04311, EC 2.5.1.26). Catalysed by alkyldihydroxyacetonephosphate synthase: CMC5_020890, CMC5_072110, CMC5_082690.
* 1,2-Diacyl-sn-glycerol <=> Phosphatidate. ATP + 1,2-Diacyl-sn-glycerol <=> ADP + Phosphatidate (R02240, EC 2.7.1.107). Catalysed by diacylglycerol kinase (ATP): dgkA (CMC5_002650), CMC5_071360, CMC5_075650, CMC5_076130.
* 3-(Methylthio)propanoate <=> 1,2-Dihydroxy-5-(methylthio)pent-1-en-3-one. 1,2-Dihydroxy-5-(methylthio)pent-1-en-3-one + Oxygen <=> 3-(Methylthio)propanoate + Formate + CO (R07363, EC 1.13.11.53). Catalysed by 1,2-dihydroxy-3-keto-5-methylthiopentene dioxygenase: CMC5_009130.
* Ethanolamine <=> Acetaldehyde. Ethanolamine <=> Acetaldehyde + Ammonia (R00749, EC 4.3.1.7). Catalysed by ethanolamine ammonia-lyase large subunit: CMC5_025060; ethanolamine ammonia-lyase small subunit: eutC (CMC5_025050).
* CDP-diacylglycerol <=> Phosphatidylglycerophosphate. CDP-diacylglycerol + sn-Glycerol 3-phosphate <=> CMP + Phosphatidylglycerophosphate (R01801, EC 2.7.8.5). Catalysed by CDP-diacylglycerol---glycerol-3-phosphate 3-phosphatidyltransferase: pgsA (CMC5_021490), pgsA (CMC5_037730).
* Cardiolipin <=> Phosphatidylglycerol. 2 Phosphatidylglycerol <=> Cardiolipin + Glycerol (R07390, EC 2.7.8.-). Catalysed by cardiolipin synthase A/B: CMC5_078820.
* D-Glucose 6-phosphate <=> D-Glucose. ATP + D-Glucose <=> ADP + D-Glucose 6-phosphate (R00299, EC 2.7.1.2). Catalysed by glucokinase: CMC5_043990.
* D-Glucose 6-phosphate <=> D-Fructose 6-phosphate (R00771, EC 5.3.1.9). Catalysed by glucose-6-phosphate isomerase: pgi.
* D-Glucose 6-phosphate <=> 1D-myo-Inositol 3-phosphate (R07324, EC 5.5.1.4). Catalysed by myo-inositol-1-phosphate synthase: CMC5_034510, CMC5_084520.
* Glutathione <=> Cys-Gly. Glutathione + H2O <=> Cys-Gly + L-Glutamate (R00494, EC 3.4.19.13). Catalysed by gamma-glutamyltranspeptidase / glutathione hydrolase: CMC5_006130, CMC5_059540, CMC5_081990.
* Cys-Gly <=> Glycine + L-Cysteine. Cys-Gly + H2O <=> L-Cysteine + Glycine (R00899, EC 3.4.11.1, 3.4.11.2). Catalysed by leucyl aminopeptidase: CMC5_036970, CMC5_060820; aminopeptidase N: CMC5_001770, CMC5_054530, pepN (CMC5_062540).
* Glutathione <=> (5-L-Glutamyl)-L-amino acid. Glutathione + L-Amino acid <=> Cys-Gly + (5-L-Glutamyl)-L-amino acid (R01262, EC 2.3.2.2). Catalysed by gamma-glutamyltranspeptidase / glutathione hydrolase: CMC5_006130, CMC5_059540, CMC5_081990.
* Glutathione <=> R-S-Glutathione. RX + Glutathione <=> Halide + R-S-Glutathione (R03522, EC 2.5.1.18). Catalysed by glutathione S-transferase: gst (CMC5_003000), gst (CMC5_016800), gst (CMC5_027250), gst (CMC5_029830), CMC5_030910, gst (CMC5_049310), CMC5_060140, gst (CMC5_064690), gst (CMC5_068210), gst (CMC5_070580), gst (CMC5_079220).
* R-S-Glutathione <=> R-S-Cysteinylglycine. R-S-Glutathione + H2O <=> R-S-Cysteinylglycine + L-Glutamate (R03916, EC 2.3.2.2). Catalysed by gamma-glutamyltranspeptidase / glutathione hydrolase: CMC5_006130, CMC5_059540, CMC5_081990.
* R-S-Cysteinylglycine <=> S-Substituted L-cysteine. R-S-Cysteinylglycine + H2O <=> S-Substituted L-cysteine + Glycine (R04951, EC 3.4.11.1, 3.4.11.2). Catalysed by leucyl aminopeptidase: CMC5_036970, CMC5_060820; aminopeptidase N: CMC5_001770, CMC5_054530, pepN.
* Glutathione disulfide <=> Glutathione. 2 Glutathione + NADP+ <=> Glutathione disulfide + NADPH + H+ (R00115, EC 1.8.1.7). Catalysed by glutathione reductase (NADPH): gor (CMC5_074660).
* Glutathione <=> 5-Oxoproline + Cys-Gly. Glutathione <=> Cys-Gly + 5-Oxoproline (R11861, EC 4.3.2.7). Catalysed by glutathione-specific gamma-glutamylcyclotransferase: CMC5_056430.
* Glutathione disulfide <=> Glutathione. 2 Glutathione + ROOH <=> Glutathione disulfide + H2O + ROH (R12578, EC 1.11.1.27). Catalysed by glutathione-dependent peroxiredoxin: CMC5_061080.
* Nitroalkane <=> Nitrite. Ethylnitronate + Oxygen + Reduced FMN <=> Acetaldehyde + Nitrite + FMN + H2O (R00025, EC 1.13.12.16). Catalysed by nitronate monooxygenase: CMC5_047690, CMC5_067670.
* Peptide <=> L-Proline. Peptide + H2O <=> L-Proline + Peptide (R00135, EC 3.4.11.5). Catalysed by proline iminopeptidase: pip (CMC5_034080).
* 4-Carboxy-4-hydroxy-2-oxoadipate <=> Oxaloacetate. 4-Carboxy-4-hydroxy-2-oxoadipate <=> Oxaloacetate + Pyruvate (R00350, EC 4.1.3.17). Catalysed by 4-hydroxy-4-methyl-2-oxoglutarate aldolase: CMC5_057490.
* L-Asparagine <=> L-Aspartate. L-Asparagine + H2O <=> L-Aspartate + Ammonia (R00485, EC 3.5.1.1). Catalysed by L-asparaginase: CMC5_006730; L-asparaginase / beta-aspartyl-peptidase: CMC5_043720.
* Nitrile <=> Ammonia. Nitrile + 2 H2O <=> Carboxylate + Ammonia (R00540, EC 3.5.5.1). Catalysed by nitrilase: CMC5_062340.
* L-Asparagine <=> L-Aspartate. ATP + L-Aspartate + L-Glutamine + H2O <=> AMP + Diphosphate + L-Asparagine + L-Glutamate (R00578, EC 6.3.5.4). Catalysed by asparagine synthase (glutamine-hydrolysing): CMC5_016930, CMC5_017220, CMC5_041050.
* ITP <=> IMP. ITP + H2O <=> IMP + Diphosphate (R00720, EC 3.6.1.66). Catalysed by XTP/dITP diphosphohydrolase: CMC5_007250; nucleoside triphosphate diphosphatase: mazG.
* ITP <=> IDP. ATP + IDP <=> ADP + ITP (R00722, EC 2.7.4.6). Catalysed by nucleoside-diphosphate kinase: CMC5_056350.
* Ethanol <=> Acetaldehyde. Ethanol + NADP+ <=> Acetaldehyde + NADPH + H+ (R00746, EC 1.1.1.2). Catalysed by alcohol dehydrogenase (NADP+): adhP (CMC5_023160), adhP (CMC5_049630), CMC5_056740, adhP (CMC5_072800).
* Ethanol <=> Acetaldehyde. Ethanol + NAD+ <=> Acetaldehyde + NADH + H+ (R00754, EC 1.1.1.1). Catalysed by S-(hydroxymethyl)glutathione dehydrogenase / alcohol dehydrogenase: adhP; alcohol dehydrogenase, propanol-preferring: adhP.
* Dolichyl phosphate D-mannose <=> GDP-mannose + Dolichyl phosphate. GDP-mannose + Dolichyl phosphate <=> GDP + Dolichyl phosphate D-mannose (R01009, EC 2.4.1.83). Catalysed by dolichol-phosphate mannosyltransferase: CMC5_016420.
* D-Ribose <=> D-Ribose 5-phosphate. ATP + D-Ribose <=> ADP + D-Ribose 5-phosphate (R01051, EC 2.7.1.15). Catalysed by ribokinase: rbsK (CMC5_067900).
* ADP-ribose <=> D-Ribose 5-phosphate. ADP-ribose + H2O <=> AMP + D-Ribose 5-phosphate (R01054, EC 3.6.1.13, 3.6.1.-). Catalysed by ADP-ribose diphosphatase: nudF (CMC5_006020), mutT (CMC5_072310).
* Acyl-[acyl-carrier protein] <=> trans-2,3-Dehydroacyl-[acyl-carrier protein]. Acyl-[acyl-carrier protein] + NADP+ <=> trans-2,3-Dehydroacyl-[acyl-carrier protein] + NADPH + H+ (R01404, EC 1.3.1.104). Catalysed by enoyl-[acyl-carrier protein] reductase III: CMC5_023740.
* Cob(I)alamin <=> Cobamide coenzyme. ATP + Cob(I)alamin <=> Triphosphate + Cobamide coenzyme (R01492, EC 2.5.1.17). Catalysed by cob(I)alamin adenosyltransferase: cobO.
* Deoxycytidine <=> dCMP. dCMP + H2O <=> Deoxycytidine + Orthophosphate (R01664, EC 3.1.3.5). Catalysed by 5'-nucleotidase: ushA; 5'/3'-nucleotidase: CMC5_043210, surE; 5'-nucleotidase / UDP-sugar diphosphatase: CMC5_032840.
* Deoxycytidine <=> dCMP. ATP + Deoxycytidine <=> ADP + dCMP (R01666, EC 2.7.1.74). Catalysed by deoxyadenosine/deoxycytidine kinase: CMC5_010900.
* Pyridoxal <=> Pyridoxine. Pyridoxine + NADP+ <=> Pyridoxal + NADPH + H+ (R01708, EC 1.1.1.65). Catalysed by pyridoxine 4-dehydrogenase: CMC5_056690.
* (R)-S-Lactoylglutathione <=> (R)-Lactate. (R)-S-Lactoylglutathione + H2O <=> Glutathione + (R)-Lactate (R01736, EC 3.1.2.6). Catalysed by hydroxyacylglutathione hydrolase: gloB (CMC5_007010), CMC5_029260.
* Imidazole-4-acetaldehyde <=> Imidazole-4-acetate. Imidazole-4-acetaldehyde + NAD+ + H2O <=> Imidazole-4-acetate + NADH + H+ (R04065, EC 1.2.1.3). Catalysed by aldehyde dehydrogenase (NAD+): aldA.
* N-Methylhistamine <=> Methylimidazole acetaldehyde. N-Methylhistamine + H2O + Oxygen <=> Methylimidazole acetaldehyde + Ammonia + Hydrogen peroxide (R04674, EC 1.4.3.4). Catalysed by monoamine oxidase: CMC5_026480, CMC5_058140.
* Mannitol <=> D-Mannitol 1-phosphate. D-Mannitol 1-phosphate + H2O <=> Mannitol + Orthophosphate (R02167, EC 3.1.3.22). Catalysed by mannitol-1-/sugar-/sorbitol-6-phosphatase: CMC5_041650.
* Nicotinamide-beta-riboside <=> Nicotinamide. Nicotinamide-beta-riboside + Orthophosphate <=> Nicotinamide + alpha-D-Ribose 1-phosphate (R02294, EC 2.4.2.1). Catalysed by purine-nucleoside phosphorylase: deoD.
* Nicotinamide-beta-riboside <=> Nicotinamide D-ribonucleotide. Nicotinamide D-ribonucleotide + H2O <=> Nicotinamide-beta-riboside + Orthophosphate (R02323, EC 3.1.3.5). Catalysed by 5'-nucleotidase: ushA; 5'/3'-nucleotidase: CMC5_043210, surE; 5'-nucleotidase / UDP-sugar diphosphatase: CMC5_032840.
* Nicotinamide D-ribonucleotide <=> NAD+. NAD+ + H2O <=> AMP + Nicotinamide D-ribonucleotide (R00103, EC 3.6.1.22, 3.6.1.9). Catalysed by NAD+ diphosphatase: nudC; nucleoside triphosphate diphosphatase: mazG.
* Nicotinamide D-ribonucleotide <=> NAD+. ATP + Nicotinamide D-ribonucleotide <=> Diphosphate + NAD+ (R00137, EC 2.7.7.18). Catalysed by nicotinate-nucleotide adenylyltransferase: nadD.
* Deoxycytidine <=> Deoxyuridine. Deoxycytidine + H2O <=> Deoxyuridine + Ammonia (R02485, EC 3.5.4.5). Catalysed by cytidine deaminase: cdd.
* Deoxyuridine <=> dUMP. ATP + Deoxyuridine <=> ADP + dUMP (R02099, EC 2.7.1.21). Catalysed by thymidine kinase: tdk.
* Deoxyuridine <=> dUMP. dUMP + H2O <=> Deoxyuridine + Orthophosphate (R02102, EC 3.1.3.5). Catalysed by 5'-nucleotidase: ushA; 5'/3'-nucleotidase: CMC5_043210, surE; 5'-nucleotidase / UDP-sugar diphosphatase: CMC5_032840.
* Deoxyuridine <=> Uracil. Deoxyuridine + Orthophosphate <=> Uracil + 2-Deoxy-D-ribose 1-phosphate (R02484, EC 2.4.2.2, 2.4.2.1). Catalysed by pyrimidine-nucleoside phosphorylase: deoA; purine-nucleoside phosphorylase: deoD.
* (R)-S-Lactoylglutathione <=> Methylglyoxal. (R)-S-Lactoylglutathione <=> Glutathione + Methylglyoxal (R02530, EC 4.4.1.5). Catalysed by lactoylglutathione lyase: CMC5_042120.
* Prostaglandin F2alpha <=> Prostaglandin E2. Prostaglandin F2alpha + NADP+ <=> Prostaglandin E2 + NADPH + H+ (R02581, EC 1.1.1.184, 1.1.1.189). Catalysed by carbonyl reductase 1: CMC5_043940.
* beta-D-Fructose 2,6-bisphosphate <=> beta-D-Fructose 6-phosphate. beta-D-Fructose 2,6-bisphosphate + H2O <=> beta-D-Fructose 6-phosphate + Orthophosphate (R02731, EC 3.1.3.46). Catalysed by 6-phosphofructo-2-kinase / fructose-2,6-biphosphatase 3: CMC5_013480.
* beta-D-Fructose 6-phosphate <=> alpha-D-Glucose 6-phosphate. alpha-D-Glucose 6-phosphate <=> beta-D-Fructose 6-phosphate (R02740, EC 5.3.1.9). Catalysed by glucose-6-phosphate isomerase: pgi.
* 2-Deoxy-D-ribose 5-phosphate <=> D-Glyceraldehyde 3-phosphate. 2-Deoxy-D-ribose 5-phosphate <=> D-Glyceraldehyde 3-phosphate + Acetaldehyde (R01066, EC 4.1.2.4). Catalysed by deoxyribose-phosphate aldolase: deoC (CMC5_030250).
* 2-Deoxy-D-ribose 5-phosphate <=> Deoxyribose. 2-Deoxy-D-ribose 5-phosphate + ADP <=> Deoxyribose + ATP (R02750, EC 2.7.1.15). Catalysed by ribokinase: rbsK.
* 3-Oxoacyl-[acyl-carrier protein] <=> (3R)-3-Hydroxyacyl-[acyl-carrier protein]. (3R)-3-Hydroxyacyl-[acyl-carrier protein] + NADP+ <=> 3-Oxoacyl-[acyl-carrier protein] + NADPH + H+ (R02767, EC 1.1.1.100). Catalysed by 3-oxoacyl-[acyl-carrier protein] reductase: fabG, CMC5_053620.
* (3R)-3-Hydroxyacyl-[acyl-carrier protein] <=> trans-2,3-Dehydroacyl-[acyl-carrier protein]. (3R)-3-Hydroxyacyl-[acyl-carrier protein] <=> trans-2,3-Dehydroacyl-[acyl-carrier protein] + H2O (R10208, EC 4.2.1.59). Catalysed by 3-hydroxyacyl-[acyl-carrier-protein] dehydratase: CMC5_062000.
* UDP-N-acetylmuramoyl-L-alanine <=> UDP-N-acetylmuramoyl-L-alanyl-D-glutamate. ATP + UDP-N-acetylmuramoyl-L-alanine + D-Glutamate <=> ADP + Orthophosphate + UDP-N-acetylmuramoyl-L-alanyl-D-glutamate (R02783, EC 6.3.2.9). Catalysed by UDP-N-acetylmuramoylalanine--D-glutamate ligase: CMC5_065390.
* UDP-N-acetylmuramoyl-L-alanyl-gamma-D-glutamyl-L-lysine <=> UDPMurNAc(oyl-L-Ala-D-gamma-Glu-L-Lys-D-Ala-D-Ala). ATP + UDP-N-acetylmuramoyl-L-alanyl-gamma-D-glutamyl-L-lysine + D-Alanyl-D-alanine <=> ADP + Orthophosphate + UDPMurNAc(oyl-L-Ala-D-gamma-Glu-L-Lys-D-Ala-D-Ala) (R04573, EC 6.3.2.10). Catalysed by UDP-N-acetylmuramoyl-tripeptide--D-alanyl-D-alanine ligase: CMC5_012060.
* UDPMurNAc(oyl-L-Ala-D-gamma-Glu-L-Lys-D-Ala-D-Ala) <=> MurAc(oyl-L-Ala-D-gamma-Glu-L-Lys-D-Ala-D-Ala)-diphospho-undecaprenol. UDPMurNAc(oyl-L-Ala-D-gamma-Glu-L-Lys-D-Ala-D-Ala) + di-trans,poly-cis-Undecaprenyl phosphate <=> UMP + MurAc(oyl-L-Ala-D-gamma-Glu-L-Lys-D-Ala-D-Ala)-diphospho-undecaprenol (R05629, EC 2.7.8.13). Catalysed by phospho-N-acetylmuramoyl-pentapeptide-transferase: mraY.
* MurAc(oyl-L-Ala-D-gamma-Glu-L-Lys-D-Ala-D-Ala)-diphospho-undecaprenol <=> Undecaprenyl-diphospho-N-acetylmuramoyl-(N-acetylglucosamine)-L-alanyl-gamma-D-glutamyl-L-lysyl-D-alanyl-D-alanine. MurAc(oyl-L-Ala-D-gamma-Glu-L-Lys-D-Ala-D-Ala)-diphospho-undecaprenol + UDP-N-acetyl-alpha-D-glucosamine <=> Undecaprenyl-diphospho-N-acetylmuramoyl-(N-acetylglucosamine)-L-alanyl-gamma-D-glutamyl-L-lysyl-D-alanyl-D-alanine + UDP (R05662, EC 2.4.1.227). Catalysed by UDP-N-acetylglucosamine--N-acetylmuramyl-(pentapeptide) pyrophosphoryl-undecaprenol N-acetylglucosamine transferase: murG.
* XTP <=> Xanthosine 5'-phosphate. XTP + H2O <=> Xanthosine 5'-phosphate + Diphosphate (R02720, EC 3.6.1.66). Catalysed by XTP/dITP diphosphohydrolase: CMC5_007250.
* 5-Hydroxyindoleacetaldehyde <=> Serotonin. Serotonin + H2O + Oxygen <=> 5-Hydroxyindoleacetaldehyde + Ammonia + Hydrogen peroxide (R02908, EC 1.4.3.4). Catalysed by monoamine oxidase: CMC5_026480, CMC5_058140.
* Pantetheine <=> Pantetheine 4'-phosphate. ATP + Pantetheine <=> ADP + Pantetheine 4'-phosphate (R02971, EC 2.7.1.33). Catalysed by type III pantothenate kinase: coaA.
* UDP-N-acetylmuramoyl-L-alanine <=> UDP-N-acetylmuramate. ATP + UDP-N-acetylmuramate + L-Alanine <=> ADP + Orthophosphate + UDP-N-acetylmuramoyl-L-alanine (R03193, EC 6.3.2.8). Catalysed by UDP-N-acetylmuramate--alanine ligase: ddl, CMC5_065360.
* 4-Trimethylammoniobutanal <=> 4-Trimethylammoniobutanoate. 4-Trimethylammoniobutanal + NAD+ + H2O <=> 4-Trimethylammoniobutanoate + NADH + H+ (R03283, EC 1.2.1.3). Catalysed by aldehyde dehydrogenase (NAD+): aldA.
* 4-Trimethylammoniobutanoate <=> Carnitine. 4-Trimethylammoniobutanoate + 2-Oxoglutarate + Oxygen <=> Carnitine + Succinate + CO2 (R02397, EC 1.14.11.1). Catalysed by gamma-butyrobetaine dioxygenase: CMC5_014140.
* 2-Carboxy-2,5-dihydro-5-oxofuran-2-acetate <=> 2-Oxo-2,3-dihydrofuran-5-acetate. 2-Carboxy-2,5-dihydro-5-oxofuran-2-acetate <=> 2-Oxo-2,3-dihydrofuran-5-acetate + CO2 (R03470, EC 4.1.1.44). Catalysed by 4-carboxymuconolactone decarboxylase: CMC5_043480.
* Vitamin K1 epoxide <=> Phylloquinol. Gla protein + Vitamin K1 epoxide + H2O <=> Gla protein precursor + Phylloquinol + CO2 + Oxygen (R05144, EC 4.1.1.90). Catalysed by vitamin K-dependent gamma-carboxylase: hsdR (CMC5_035660).
* 3'-AMP <=> Adenosine. 3'-AMP + H2O <=> Adenosine + Orthophosphate (R01562, EC 3.1.3.6). Catalysed by 5'/3'-nucleotidase: CMC5_043210, surE.
* 3'-UMP <=> Uridine. 3'-UMP + H2O <=> Uridine + Orthophosphate (R01877, EC 3.1.3.6). Catalysed by 5'/3'-nucleotidase: CMC5_043210, surE.
* Carbamate <=> Carbamoyl phosphate. ATP + Carbamate <=> ADP + Carbamoyl phosphate (R01395, EC 6.3.5.5). Catalysed by carbamoyl-phosphate synthase large subunit: carB; carbamoyl-phosphate synthase small subunit: carA.
* Hydrogen selenide <=> Selenophosphoric acid. ATP + Hydrogen selenide + H2O <=> AMP + Selenophosphoric acid + Orthophosphate (R03595, EC 2.7.9.3). Catalysed by selenide, water dikinase: CMC5_063810.
* Selenophosphoric acid <=> L-Selenocysteinyl-tRNA(Sec). L-Seryl-tRNA(Sec) + Selenophosphoric acid <=> L-Selenocysteinyl-tRNA(Sec) + Orthophosphate (R08219, EC 2.9.1.1). Catalysed by L-seryl-tRNA(Ser) seleniumtransferase: CMC5_028780.
* Glutaminyl-tRNA <=> L-Glutamine. ATP + L-Glutamine + tRNA(Gln) <=> AMP + Diphosphate + Glutaminyl-tRNA (R03652, EC 6.1.1.18). Catalysed by glutaminyl-tRNA synthetase: glnS (CMC5_042710).
* Aminoacetone <=> Methylglyoxal. Aminoacetone + H2O + Oxygen <=> Methylglyoxal + Ammonia + Hydrogen peroxide (R02529, EC 1.4.3.4). Catalysed by monoamine oxidase: CMC5_026480, CMC5_058140.
* Phylloquinone <=> Phylloquinol. Phylloquinone + NADH + H+ <=> Phylloquinol + NAD+ (R03816, EC 1.6.5.2). Catalysed by NAD(P)H dehydrogenase (quinone): CMC5_051320; NAD(P)H dehydrogenase (quinone): nmrA.
* Glutaminyl-tRNA <=> L-Glutamyl-tRNA(Gln). Glutaminyl-tRNA + L-Glutamate + Orthophosphate + ADP <=> L-Glutamyl-tRNA(Gln) + L-Glutamine + ATP + H2O (R03905, EC 6.3.5.7). Catalysed by aspartyl-tRNA(Asn)/glutamyl-tRNA(Gln) amidotransferase subunit A: gatA (CMC5_052180); aspartyl-tRNA(Asn)/glutamyl-tRNA(Gln) amidotransferase subunit B: CMC5_081030; aspartyl-tRNA(Asn)/glutamyl-tRNA(Gln) amidotransferase subunit C: CMC5_052170.
* 3'-CMP <=> Cytidine. 3'-CMP + H2O <=> Cytidine + Orthophosphate (R02370, EC 3.1.3.6). Catalysed by 5'/3'-nucleotidase: CMC5_043210, surE.
* 2-Hydroxyglutarate <=> 2-Hydroxyglutaryl-CoA. Acetyl-CoA + 2-Hydroxyglutarate <=> Acetate + 2-Hydroxyglutaryl-CoA (R04000, EC 2.8.3.12). Catalysed by glutaconate CoA-transferase, subunit A: CMC5_019450; glutaconate CoA-transferase, subunit B: CMC5_019460.
* 2-Methylbut-2-enoyl-CoA <=> (S)-2-Methylbutanoyl-CoA. (S)-2-Methylbutanoyl-CoA + Acceptor <=> 2-Methylbut-2-enoyl-CoA + Reduced acceptor (R03172, EC 1.3.8.7). Catalysed by acyl-CoA dehydrogenase: fadE.
* Phenylpropanoate <=> cis-3-(Carboxy-ethyl)-3,5-cyclo-hexadiene-1,2-diol. Phenylpropanoate + Oxygen + NADH + H+ <=> cis-3-(Carboxy-ethyl)-3,5-cyclo-hexadiene-1,2-diol + NAD+ (R06782, EC 1.14.12.19). Catalysed by 3-phenylpropionate/trans-cinnamate dioxygenase ferredoxin reductase component: CMC5_019520.
* 5-Hydroxyindoleacetaldehyde <=> 5-Hydroxyindoleacetate. 5-Hydroxyindoleacetaldehyde + NAD+ + H2O <=> 5-Hydroxyindoleacetate + H+ + NADH (R04903, EC 1.2.1.3). Catalysed by aldehyde dehydrogenase (NAD+): aldA.
* 5-Hydroxykynurenamine <=> 4,6-Dihydroxyquinoline. 5-Hydroxykynurenamine + H2O + Oxygen <=> 4,6-Dihydroxyquinoline + Ammonia + Hydrogen peroxide + H2O (R04908, EC 1.4.3.4). Catalysed by monoamine oxidase: CMC5_026480, CMC5_058140.
* 5-Hydroxykynurenamine <=> 5-Hydroxykynurenine. 5-Hydroxykynurenamine + CO2 <=> 5-Hydroxykynurenine (R04909, EC 4.1.1.28). Catalysed by aromatic-L-amino-acid/L-tryptophan decarboxylase: CMC5_029620.
* Se-Methyl-L-selenocysteine <=> Methaneselenol. Se-Methyl-L-selenocysteine + H2O <=> Pyruvate + Ammonia + Methaneselenol (R09366, EC 4.4.1.1). Catalysed by cystathionine gamma-lyase: metB.
* Selenohomocysteine <=> L-Selenomethionine. Selenohomocysteine + 5-Methyltetrahydropteroyltri-L-glutamate <=> L-Selenomethionine + Tetrahydropteroyltri-L-glutamate (R09365, EC 2.1.1.13, 2.1.1.14). Catalysed by 5-methyltetrahydrofolate--homocysteine methyltransferase: CMC5_073810; 5-methyltetrahydropteroyltriglutamate--homocysteine methyltransferase: CMC5_024880; methionine synthase / methylenetetrahydrofolate reductase (NADH): CMC5_001790.
* L-Selenomethionine <=> Methaneselenol. L-Selenomethionine + H2O <=> Methaneselenol + Ammonia + 2-Oxobutanoate (R04770, EC 4.4.1.1). Catalysed by cystathionine gamma-lyase: metB.
* L-Selenomethionine <=> Selenomethionyl-tRNA(Met). ATP + L-Selenomethionine + tRNA(Met) <=> AMP + Diphosphate + Selenomethionyl-tRNA(Met) (R04773, EC 6.1.1.10). Catalysed by methionyl-tRNA synthetase: CMC5_016400.
* Guanosine 3'-phosphate <=> Guanosine. Guanosine 3'-phosphate + H2O <=> Guanosine + Orthophosphate (R02148, EC 3.1.3.6). Catalysed by 5'/3'-nucleotidase: CMC5_043210, surE.
* trans-3-Chloroacrylic acid <=> trans-3-Chloroallyl aldehyde. trans-3-Chloroallyl aldehyde + H2O <=> trans-3-Chloroacrylic acid + 2 H+ (R05237, EC 1.2.1.3). Catalysed by aldehyde dehydrogenase (NAD+): aldA.
* trans-3-Chloroallyl aldehyde <=> trans-3-Chloro-2-propene-1-ol. trans-3-Chloro-2-propene-1-ol + NAD+ <=> trans-3-Chloroallyl aldehyde + NADH + H+ (R05233, EC 1.1.1.1). Catalysed by S-(hydroxymethyl)glutathione dehydrogenase / alcohol dehydrogenase: adhP; alcohol dehydrogenase, propanol-preferring: adhP.
* cis-3-Chloroacrylic acid <=> cis-3-Chloroallyl aldehyde. cis-3-Chloroallyl aldehyde + H2O <=> cis-3-Chloroacrylic acid + 2 H+ (R05238, EC 1.2.1.3). Catalysed by aldehyde dehydrogenase (NAD+): aldA.
* cis-3-Chloroallyl aldehyde <=> cis-3-Chloro-2-propene-1-ol. cis-3-Chloro-2-propene-1-ol + NAD+ <=> cis-3-Chloroallyl aldehyde + NADH + H+ (R05234, EC 1.1.1.1). Catalysed by S-(hydroxymethyl)glutathione dehydrogenase / alcohol dehydrogenase: adhP; alcohol dehydrogenase, propanol-preferring: adhP.
* Chloroacetic acid <=> Chloroacetaldehyde. Chloroacetaldehyde + NAD+ + H2O <=> Chloroacetic acid + NADH + H+ (R05286, EC 1.2.1.3). Catalysed by aldehyde dehydrogenase (NAD+): aldA.
* cis-2-Chloro-4-carboxymethylenebut-2-en-1,4-olide <=> 2-Chloromaleylacetate. cis-2-Chloro-4-carboxymethylenebut-2-en-1,4-olide + H2O <=> 2-Chloromaleylacetate (R05511, EC 3.1.1.45). Catalysed by carboxymethylenebutenolidase: CMC5_000480, CMC5_017510, CMC5_018940, CMC5_056970, CMC5_072730.
* L-Allothreonine <=> Glycine. L-Allothreonine <=> Glycine + Acetaldehyde (R06171, EC 4.1.2.48). Catalysed by threonine aldolase: CMC5_035570.
* 4-Fluoromuconolactone <=> 2-Maleylacetate. 4-Fluoromuconolactone + H2O <=> 2-Maleylacetate + Hydrofluoric acid (R08121, EC 3.1.1.45). Catalysed by carboxymethylenebutenolidase: CMC5_000480, CMC5_017510, CMC5_018940, CMC5_056970, CMC5_072730.
* 2,3-Epoxymenaquinone <=> Menaquinol. 2,3-Epoxymenaquinone + Gla protein + H2O <=> Menaquinol + Gla protein precursor + CO2 + Oxygen (R09991, EC 4.1.1.90). Catalysed by vitamin K-dependent gamma-carboxylase: hsdR.
* Linamarin <=> Acetone cyanohydrin. Linamarin + H2O <=> Acetone cyanohydrin + beta-D-Glucose (R10040, EC 3.2.1.21). Catalysed by beta-glucosidase: bglX.
* L-Allothreonine <=> L-2-Amino-3-oxobutanoic acid. L-Allothreonine + NADP+ <=> L-2-Amino-3-oxobutanoic acid + NADPH + H+ (R10851, EC 1.1.1.381). Catalysed by 3-hydroxy acid dehydrogenase / malonic semialdehyde reductase: CMC5_075570.
* (S)-2-Aminobutanoate <=> 2-Oxobutanoate. (S)-2-Aminobutanoate + 2-Oxoglutarate <=> 2-Oxobutanoate + L-Glutamate (R10991, EC 2.6.1.42). Catalysed by branched-chain amino acid aminotransferase: ilvE.
* (S)-2-Aminobutanoate <=> gamma-L-Glutamyl-L-2-aminobutyrate. ATP + L-Glutamate + (S)-2-Aminobutanoate <=> ADP + Orthophosphate + gamma-L-Glutamyl-L-2-aminobutyrate (R10993, EC 6.3.2.2). Catalysed by glutamate---cysteine ligase: gshA.
* gamma-L-Glutamyl-L-2-aminobutyrate <=> Ophthalmate. ATP + gamma-L-Glutamyl-L-2-aminobutyrate + Glycine <=> ADP + Orthophosphate + Ophthalmate (R10994, EC 6.3.2.3). Catalysed by glutathione synthase: gshB.
* Daidzin <=> Daidzein. Daidzin + H2O <=> Daidzein + beta-D-Glucose (R13051, EC 3.2.1.21). Catalysed by beta-glucosidase: bglX.
* Acyl-[acyl-carrier protein] + Malonyl-[acyl-carrier protein] <=> 3-Oxoacyl-[acyl-carrier protein] + CO2 + Acyl-carrier protein (R02768, EC 2.3.1.179, 2.3.1.41). Catalysed by 3-oxoacyl-[acyl-carrier-protein] synthase I: CMC5_004500, CMC5_011510, CMC5_023060, CMC5_047610; 3-oxoacyl-[acyl-carrier-protein] synthase II: fabH, CMC5_074240.

[Other genes on the map]
* CMC5_016810: fatty acid desaturase [K00507; EC 1.14.19.1]
* CMC5_076140: uncharacterized protein [K00507; EC 1.14.19.1]
* CMC5_007230: ATP synthase subunit a [K02108]
* CMC5_084620: ATP synthase subunit B [K02109]
* CMC5_084630: H+-transporting two-sector ATPase [K02109]
* CMC5_007220: ATP synthase subunit c [K02110]
* CMC5_084600: F0F1 ATP synthase subunit alpha [K02111; EC 7.1.2.2, 7.2.2.1]
* CMC5_039710: F0F1 ATP synthase subunit beta [K02112; EC 7.1.2.2, 7.2.2.1]
* CMC5_084610: ATP synthase subunit delta [K02113]
* CMC5_039700: H+-transporting two-sector ATPase [K02114]
* CMC5_084590: F0F1 ATP synthase subunit gamma [K02115]
* CMC5_063630: cytochrome C oxidase subunit I [K02274; EC 7.1.1.9]
* CMC5_081660: cytochrome C oxidase subunit I [K02274; EC 7.1.1.9]
* coxB (CMC5_063620): cytochrome C oxidase subunit II [K02275; EC 7.1.1.9]
* coxB (CMC5_081670): cytochrome C oxidase subunit II [K02275; EC 7.1.1.9]
* ctaE (CMC5_063640): cytochrome C oxidase subunit III [K02276; EC 7.1.1.9]
* ctaE (CMC5_081650): cytochrome C oxidase subunit III [K02276; EC 7.1.1.9]
* CMC5_063650: uncharacterized protein [K02277; EC 7.1.1.9]
* CMC5_081640: uncharacterized protein [K02277; EC 7.1.1.9]
* CMC5_065420: peptidoglycan glycosyltransferase [K03587; EC 3.4.16.4]
* ndh (CMC5_026420): NADH dehydrogenase [K03885; EC 1.6.5.9]
* CMC5_044770: oxidoreductase [K03885; EC 1.6.5.9]
* CMC5_007400: uncharacterized protein [K05364]
* pbp (CMC5_032290): penicillin-binding protein [K05364]
* pbp (CMC5_013510): penicillin-binding protein [K05366; EC 2.4.99.28, 3.4.16.4]
